AUG15_reduced_model_CF_ZeLa_P8_Bio145 (LewisLabUCSD/iCHO3K): INTRACELLULAR SOURCE/SINK
Organism: an organism or community that the file does not name
5 reactions.

Boundary reactions, endoplasmic reticulum, both ways: glycophosphatidylinositol (gpi)-anchored protein precursor; protein-linked asparagine residue (n-glycosylation site).

Boundary reactions, Golgi apparatus, both ways: protein-linked serine or threonine residue (o-glycosylation site).

Boundary reactions, cytosol, both ways: tyr-194 of apo-glycogenin protein (primer for glycogen synthesis).

Boundary reactions, nucleus, leaves the system: dna cytosine.